Bacillus_subtilis_subsp._subtilis_str._168_SEED_model (yw595/SEED): Cysteine and methionine metabolism
Organism: Bacillus subtilis subsp. subtilis str. 168
23 reactions and 18 genes.
The model file names no subsystems; reactions are grouped by the subsystem or pathway that their identifiers have in BiGG, VMH, KEGG or MetaCyc, so a group may be only a fragment of its pathway.

1. 2,3-diketo-5-methylthiopentyl-1-phosphate enolase, EC 3.1.3.77
   H+ + 2-Hydroxy-3-keto-5-methylthiopentenyl-1-phosphate => 2,3-diketo5-methylthio-1-phosphopentane  (cytosol)
   Genes: peg.1361

2. N-Formyl-L-methionine amidohydrolase, EC 3.5.1.31
   H2O + N-Formyl-L-methionine <=> Formate + L-Methionine  (cytosol)
   Genes: peg.1574

3. 1,2-dihydroxy-5-(methylthio)pent-1-en-3-one:oxygen oxidoreductase, EC 1.13.11.53
   O2 + 1,2-dihydroxy-3-keto-5-methylthiopentene <=> Formate + CO + 3-Methylthiopropionate  (cytosol)
   Genes: peg.1364

4. ATP:L-methione S-adenosyltransferase, EC 2.5.1.6
   H2O + ATP + L-Methionine => Phosphate + PPi + S-Adenosyl-L-methionine  (cytosol)
   Genes: peg.3058

5. S-Adenosyl-L-methionine carboxy-lyase, EC 4.1.1.50
   S-Adenosyl-L-methionine + H+ => CO2 + S-Adenosylmethioninamine  (cytosol)
   Genes: peg.2904

6. S-Adenosylmethioninamine:putrescine 3-aminopropyltransferase, EC 2.5.1.16
   Putrescine + S-Adenosylmethioninamine <=> H+ + 5-Methylthioadenosine + Spermidine  (cytosol)
   Genes: peg.3756

7. Methylthioadenosine methylthioribohydrolase, EC 3.2.2.9
   H2O + 5-Methylthioadenosine <=> Adenine + 5-Methylthio-D-ribose  (cytosol)
   Genes: peg.2730

8. S-Adenosyl-L-homocysteine homocysteinylribohydrolase, EC 3.2.2.9
   H2O + S-Adenosyl-homocysteine <=> Adenine + S-Ribosylhomocysteine  (cytosol)
   Genes: peg.2730

9. ATP:S5-methyl-5-thio-D-ribose 1-phosphotransferase, EC 2.7.1.100
   ATP + 5-Methylthio-D-ribose <=> ADP + methylthioribose-1-phosphate  (cytosol)
   Genes: peg.1358

10. 5-Methylthio-5-deoxy-D-ribose-1-phosphate ketol-isomerase, EC 5.3.1.23
   methylthioribose-1-phosphate <=> methylthioribulose-1-phosphate  (cytosol)
   Genes: peg.1357

11. S-Methyl-5-thio-D-ribulose-1-phosphate hydro-lyase, EC 4.2.1.109
   methylthioribulose-1-phosphate => H2O + 2,3-diketo5-methylthio-1-phosphopentane  (cytosol)
   Genes: peg.1363

12. S-Adenosylmethioninamine:putrescine 3-aminopropyltransferase, EC 2.5.1.16
   Spermidine + S-Adenosylmethioninamine <=> H+ + 5-Methylthioadenosine + Spermine  (cytosol)
   Genes: peg.3756

13. 5-Methyltetrahydrofolate:L-homocysteine S-methyltransferase, EC 2.1.1.14
   Homocysteine + 5-Methyltetrahydrofolate <=> L-Methionine + Tetrahydrofolate  (cytosol)
   Genes: peg.1320

14. L-methionine:oxidized-thioredoxin S-oxidoreductase, EC 1.8.4.13
   H2O + L-Methionine + trdox <=> L-Methionine S-oxide + trdrd  (cytosol)
   Genes: peg.2175

15. 2-hydroxy-3-keto-5-methylthiopentenyl-1-phosphate phophatase, EC 3.1.3.77
   H2O + 2-Hydroxy-3-keto-5-methylthiopentenyl-1-phosphate => Phosphate + H+ + 1,2-dihydroxy-3-keto-5-methylthiopentene  (cytosol)
   Genes: peg.1362

16. 1,2-dihydroxy-5-(methylthio)pent-1-en-3-one:oxygen oxidoreductase, EC 1.13.11.54
   O2 + 1,2-dihydroxy-3-keto-5-methylthiopentene => Formate + H+ + 4-methylthio 2-oxobutyrate  (cytosol)
   Genes: peg.1364

17. Succinyl-CoA:L-homoserine O-succinyltransferase, EC 2.3.1.46
   Succinyl-CoA + L-Homoserine => CoA + O-Succinyl-L-homoserine  (cytosol)
   Genes: peg.2197

18. O-Succinyl-L-homoserine succinate-lyase (adding cysteine), EC 2.5.1.48
   H2S + O-Succinyl-L-homoserine <=> Succinate + H+ + Homocysteine  (cytosol)
   Genes: peg.1188

19. O-Succinyl-L-homoserine succinate-lyase (adding cysteine), EC 2.5.1.48
   H2O + O-Succinyl-L-homoserine => NH3 + Succinate + H+ + 2-Oxobutyrate  (cytosol)
   Genes: peg.1188

20. serine O-acetyltransferase, EC 2.3.1.30
   Acetyl-CoA + L-Serine => CoA + O-Acetyl-L-serine  (cytosol)
   Genes: peg.93

21. O3-Acetyl-L-serine acetate-lyase (adding hydrogen sulfide), EC 2.5.1.65
   H2S + O-Acetyl-L-serine => Acetate + H+ + L-Cysteine  (cytosol)
   Genes: peg.73

22. O3-Acetyl-L-serine acetate-lyase (adding hydrogen sulfide), EC 2.5.1.47
   H2S2O3 + O-Acetyl-L-serine <=> Acetate + S-sulfocysteine  (cytosol)
   Genes: (peg.73) or (peg.1188)

23. L-Cysteine L-homocysteine-lyase (deaminating), EC 4.4.1.1
   H2O + L-Cysteine => NH3 + Pyruvate + H2S  (cytosol)
   Genes: peg.2728

Genes: peg.2904, peg.73, peg.1364, peg.1361, peg.1574, peg.1362, peg.2197, peg.1363, peg.3058, peg.1320, peg.2175, peg.2730, peg.1357, peg.1358, peg.93, peg.1188, peg.3756, peg.2728